# Metabolic pathways - Vibrio splendidus (part 4 of 9)
KEGG pathway vsl01100
Organism: Vibrio splendidus (Prokaryotes > Bacteria > other Gammaproteobacteria > Vibrio)
Derived from the reference map by orthology, which does not show that the pathway is active here.

Coenzyme A biosynthesis, pantothenate => CoA (module M00120, complete in this genome)
(5) Dephospho-CoA <=> CoA. ATP + Dephospho-CoA <=> ADP + CoA (R00130, EC 2.7.1.24). Catalysed by dephospho-CoA kinase: coaE (LTQ54_11435).

Biotin biosynthesis, pimeloyl-ACP/CoA => biotin (module M00123, complete in this genome)
(1) Pimeloyl-[acyl-carrier protein] <=> 8-Amino-7-oxononanoate. Pimeloyl-[acyl-carrier protein] + L-Alanine <=> 8-Amino-7-oxononanoate + Acyl-carrier protein + CO2 (R10124, EC 2.3.1.47). Catalysed by 8-amino-7-oxononanoate synthase: bioF (LTQ54_03355).
(2) New starting compound: Pimeloyl-CoA <=> 8-Amino-7-oxononanoate. Pimeloyl-CoA + L-Alanine <=> 8-Amino-7-oxononanoate + CoA + CO2 (R03210, EC 2.3.1.47). Catalysed by 8-amino-7-oxononanoate synthase: bioF.
(3) 8-Amino-7-oxononanoate <=> 7,8-Diaminononanoate. S-Adenosyl-L-methionine + 8-Amino-7-oxononanoate <=> S-Adenosyl-4-methylthio-2-oxobutanoate + 7,8-Diaminononanoate (R03231, EC 2.6.1.62). Catalysed by adenosylmethionine---8-amino-7-oxononanoate aminotransferase: bioA (LTQ54_03365).
(4) 7,8-Diaminononanoate <=> Dethiobiotin. ATP + 7,8-Diaminononanoate + CO2 <=> ADP + Orthophosphate + Dethiobiotin (R03182, EC 6.3.3.3). Catalysed by dethiobiotin synthetase: bioD (LTQ54_03345).
(5) Dethiobiotin <=> Biotin. Dethiobiotin + Sulfur donor + 2 S-Adenosyl-L-methionine + 2 e- + 2 H+ <=> Biotin + 2 L-Methionine + 2 5'-Deoxyadenosine (R01078, EC 2.8.1.6). Catalysed by biotin synthase: bioB (LTQ54_03360).

Ascorbate degradation, ascorbate => D-xylulose-5P (module M00550, complete in this genome)
(1) Ascorbate <=> L-Ascorbate 6-phosphate. Protein N(pi)-phospho-L-histidine + Ascorbate <=> Protein histidine + L-Ascorbate 6-phosphate (R07671, EC 2.7.1.194). Catalysed by ascorbate PTS system EIIA or EIIAB component: LTQ54_22955, LTQ54_23710; ascorbate PTS system EIIB component: LTQ54_22945, LTQ54_23715; ascorbate PTS system EIIC component: LTQ54_23715, LTQ54_22950.
(2) L-Ascorbate 6-phosphate <=> 3-Dehydro-L-gulonate 6-phosphate. L-Ascorbate 6-phosphate + H2O <=> 3-Dehydro-L-gulonate 6-phosphate (R07677, EC 3.1.1.-). Catalysed by L-ascorbate 6-phosphate lactonase: ulaG (LTQ54_23725).
(3) 3-Dehydro-L-gulonate 6-phosphate <=> L-Xylulose 5-phosphate. 3-Dehydro-L-gulonate 6-phosphate + H+ <=> L-Xylulose 5-phosphate + CO2 (R07125, EC 4.1.1.85). Catalysed by 3-dehydro-L-gulonate-6-phosphate decarboxylase: LTQ54_23695.
(4) L-Xylulose 5-phosphate <=> L-Ribulose 5-phosphate. L-Ribulose 5-phosphate <=> L-Xylulose 5-phosphate (R03244, EC 5.1.3.22). Catalysed by L-ribulose-5-phosphate 3-epimerase: LTQ54_23690.
(5) L-Ribulose 5-phosphate <=> D-Xylulose 5-phosphate (R05850, EC 5.1.3.4). Catalysed by L-ribulose-5-phosphate 4-epimerase: LTQ54_23705.

Molybdenum cofactor biosynthesis, GTP => molybdenum cofactor (module M00880, complete in this genome)
(1) GTP <=> (8S)-3',8-Cyclo-7,8-dihydroguanosine 5'-triphosphate. GTP + S-Adenosyl-L-methionine + Reduced acceptor <=> (8S)-3',8-Cyclo-7,8-dihydroguanosine 5'-triphosphate + 5'-Deoxyadenosine + L-Methionine + Acceptor (R09394, EC 4.1.99.22). Catalysed by GTP 3',8-cyclase: moaA (LTQ54_13685).
(2) (8S)-3',8-Cyclo-7,8-dihydroguanosine 5'-triphosphate <=> Precursor Z. (8S)-3',8-Cyclo-7,8-dihydroguanosine 5'-triphosphate + H2O <=> Precursor Z + Diphosphate (R11372, EC 4.6.1.17). Catalysed by cyclic pyranopterin monophosphate synthase: moaC (LTQ54_13695).
(3) Precursor Z <=> Molybdopterin. Precursor Z + 2 Thiocarboxy-[sulfur-carrier protein] <=> Molybdopterin + 2 Sulfur-carrier protein (R09395, EC 2.8.1.12). Catalysed by molybdopterin synthase catalytic subunit: moaE (LTQ54_13705).
(4) Molybdopterin <=> Adenylated molybdopterin. ATP + Molybdopterin <=> Diphosphate + Adenylated molybdopterin (R09726, EC 2.7.7.75). Catalysed by molybdopterin adenylyltransferase: moaB (LTQ54_13690).
(5) Adenylated molybdopterin <=> Molybdoenzyme molybdenum cofactor. Adenylated molybdopterin + Molybdate <=> Molybdoenzyme molybdenum cofactor + AMP + H2O (R09735, EC 2.10.1.1). Catalysed by molybdopterin molybdotransferase: LTQ54_00530, moeA (LTQ54_19520).

Adenine ribonucleotide biosynthesis, IMP => ADP,ATP (module M00049, complete in this genome)
(1) IMP <=> N6-(1,2-Dicarboxyethyl)-AMP. GTP + IMP + L-Aspartate <=> GDP + Orthophosphate + N6-(1,2-Dicarboxyethyl)-AMP (R01135, EC 6.3.4.4). Catalysed by adenylosuccinate synthase: LTQ54_01360, LTQ54_07355.
(2) N6-(1,2-Dicarboxyethyl)-AMP <=> AMP. N6-(1,2-Dicarboxyethyl)-AMP <=> Fumarate + AMP (R01083, EC 4.3.2.2). Catalysed by adenylosuccinate lyase: purB.
(3) AMP <=> ADP. ATP + AMP <=> 2 ADP (R00127, EC 2.7.4.3). Catalysed by adenylate kinase: LTQ54_03875, adk (LTQ54_12955).
(4) ADP <=> ATP. ATP + NDP <=> ADP + Nucleoside triphosphate (R00331, EC 2.7.4.6). Catalysed by nucleoside-diphosphate kinase: ndk.

CMP-KDO biosynthesis, ribulose-5P => CMP-KDO (module M00063, complete in this genome)
(1) D-Ribulose 5-phosphate <=> D-Arabinose 5-phosphate. D-Arabinose 5-phosphate <=> D-Ribulose 5-phosphate (R01530, EC 5.3.1.13). Catalysed by arabinose-5-phosphate isomerase: LTQ54_10640.
(2) D-Arabinose 5-phosphate <=> 3-Deoxy-D-manno-octulosonate 8-phosphate. 3-Deoxy-D-manno-octulosonate 8-phosphate + Orthophosphate <=> Phosphoenolpyruvate + D-Arabinose 5-phosphate + H2O (R03254, EC 2.5.1.55). Catalysed by 2-dehydro-3-deoxyphosphooctonate aldolase (KDO 8-P synthase): kdsA (LTQ54_05005).
(3) 3-Deoxy-D-manno-octulosonate 8-phosphate <=> 3-Deoxy-D-manno-octulosonate. 3-Deoxy-D-manno-octulosonate 8-phosphate + H2O <=> 3-Deoxy-D-manno-octulosonate + Orthophosphate (R03350, EC 3.1.3.45). Catalysed by 3-deoxy-D-manno-octulosonate 8-phosphate phosphatase (KDO 8-P phosphatase): kdsC (LTQ54_10635).
(4) 3-Deoxy-D-manno-octulosonate <=> CMP-3-deoxy-D-manno-octulosonate. CTP + 3-Deoxy-D-manno-octulosonate <=> Diphosphate + CMP-3-deoxy-D-manno-octulosonate (R03351, EC 2.7.7.38). Catalysed by 3-deoxy-manno-octulosonate cytidylyltransferase (CMP-KDO synthetase): kdsB (LTQ54_03455).

C1-unit interconversion, prokaryotes (module M00140, complete in this genome)
(1) Tetrahydrofolate <=> 5,10-Methylenetetrahydrofolate. 5,10-Methylenetetrahydrofolate + Glycine + H2O <=> Tetrahydrofolate + L-Serine (R00945, EC 2.1.2.1). Catalysed by glycine hydroxymethyltransferase: LTQ54_12435, LTQ54_21210.
(2) 5,10-Methylenetetrahydrofolate <=> 5,10-Methenyltetrahydrofolate. 5,10-Methylenetetrahydrofolate + NADP+ <=> 5,10-Methenyltetrahydrofolate + NADPH (R01220, EC 1.5.1.5). Catalysed by methylenetetrahydrofolate dehydrogenase (NADP+) / methenyltetrahydrofolate cyclohydrolase: folD (LTQ54_13235).
(3) 5,10-Methenyltetrahydrofolate <=> 10-Formyltetrahydrofolate. 5,10-Methenyltetrahydrofolate + H2O <=> 10-Formyltetrahydrofolate + H+ (R01655, EC 3.5.4.9). Catalysed by methylenetetrahydrofolate dehydrogenase (NADP+) / methenyltetrahydrofolate cyclohydrolase: folD.
(4) 10-Formyltetrahydrofolate <=> Tetrahydrofolate. Tetrahydrofolate + Formate + ATP <=> ADP + Orthophosphate + 10-Formyltetrahydrofolate (R00943, EC 6.3.4.3). Catalysed by formate--tetrahydrofolate ligase: LTQ54_21165.

Histidine degradation, histidine => N-formiminoglutamate => glutamate (module M00045, complete in this genome)
(1) L-Histidine <=> Urocanate. L-Histidine <=> Urocanate + Ammonia (R01168, EC 4.3.1.3). Catalysed by histidine ammonia-lyase: LTQ54_04895, hutH (LTQ54_15180).
(2) Urocanate <=> 4-Imidazolone-5-propanoate. 4-Imidazolone-5-propanoate <=> Urocanate + H2O (R02914, EC 4.2.1.49). Catalysed by urocanate hydratase: LTQ54_15185.
(3) 4-Imidazolone-5-propanoate <=> N-Formimino-L-glutamate. 4-Imidazolone-5-propanoate + H2O <=> N-Formimino-L-glutamate (R02288, EC 3.5.2.7). Catalysed by imidazolonepropionase: hutI (LTQ54_15195).
(4) N-Formimino-L-glutamate <=> N-Formyl-L-glutamate. Reaction R02286. No gene is listed for this step.
(5) N-Formyl-L-glutamate <=> L-Glutamate. Reaction R00525. No gene is listed for this step.
  Alternative to steps 4-5: N-Formimino-L-glutamate <=> L-Glutamate. N-Formimino-L-glutamate + H2O <=> L-Glutamate + Formamide (R02285, EC 3.5.3.8). Catalysed by formiminoglutamase: hutG (LTQ54_15190).

Assimilatory sulfate reduction, sulfate => H2S (module M00176, complete in this genome)
(1) Sulfate <=> Adenylyl sulfate. ATP + Sulfate <=> Diphosphate + Adenylyl sulfate (R00529, EC 2.7.7.4). Catalysed by sulfate adenylyltransferase subunit 1: cysN (LTQ54_10470); sulfate adenylyltransferase subunit 2: cysD (LTQ54_10465).
(2) Adenylyl sulfate <=> 3'-Phosphoadenylyl sulfate. ATP + Adenylyl sulfate <=> ADP + 3'-Phosphoadenylyl sulfate (R00509, EC 2.7.1.25). Catalysed by adenylylsulfate kinase: cysC (LTQ54_10480).
(3) 3'-Phosphoadenylyl sulfate <=> Sulfite. Thioredoxin + 3'-Phosphoadenylyl sulfate <=> Thioredoxin disulfide + Sulfite + Adenosine 3',5'-bisphosphate (R02021, EC 1.8.4.8). Catalysed by phosphoadenosine phosphosulfate reductase: LTQ54_07210.
(4) Sulfite <=> Hydrogen sulfide. Hydrogen sulfide + 3 NADP+ + 3 H2O <=> Sulfite + 3 NADPH + 3 H+ (R00858, EC 1.8.1.2). Catalysed by sulfite reductase (NADPH) flavoprotein alpha-component: LTQ54_07220; sulfite reductase (NADPH) hemoprotein beta-component: cysI (LTQ54_07215).

Glycine cleavage system (module M00621, complete in this genome)
(1) Glycine + Lipoylprotein <=> [Protein]-S8-aminomethyldihydrolipoyllysine + CO2 (R03425, EC 1.4.4.2). Catalysed by glycine cleavage system P protein (glycine dehydrogenase): gcvP (LTQ54_21220).
(2) [Protein]-S8-aminomethyldihydrolipoyllysine + Tetrahydrofolate <=> Dihydrolipoylprotein + 5,10-Methylenetetrahydrofolate + Ammonia (R04125, EC 2.1.2.10). Catalysed by glycine cleavage system T protein (aminomethyltransferase): gcvT (LTQ54_21200).
(3) Dihydrolipoylprotein <=> Lipoylprotein. Dihydrolipoylprotein + NAD+ <=> Lipoylprotein + NADH + H+ (R03815, EC 1.8.1.4). Catalysed by dihydrolipoyl dehydrogenase: LTQ54_10015, lpdA.
(4) From the substrate of step 2: Glycine + Tetrahydrofolate <=> Ammonia + 5,10-Methylenetetrahydrofolate. Glycine + Tetrahydrofolate + NAD+ <=> 5,10-Methylenetetrahydrofolate + Ammonia + CO2 + NADH + H+ (R01221, EC 1.4.1.27). Catalysed by glycine cleavage system P protein (glycine dehydrogenase): gcvP; dihydrolipoyl dehydrogenase: LTQ54_10015, lpdA; glycine cleavage system T protein (aminomethyltransferase): gcvT; glycine cleavage system H protein: gcvH (LTQ54_21215).

Galactose degradation, Leloir pathway, galactose => alpha-D-glucose-1P (module M00632, complete in this genome)
(1) D-Galactose <=> alpha-D-Galactose (R10619, EC 5.1.3.3). Catalysed by aldose 1-epimerase: galM (LTQ54_12160), LTQ54_17545.
(2) alpha-D-Galactose <=> alpha-D-Galactose 1-phosphate. ATP + alpha-D-Galactose <=> ADP + alpha-D-Galactose 1-phosphate (R01092, EC 2.7.1.6). Catalysed by galactokinase: galK (LTQ54_12155).
(3) alpha-D-Galactose 1-phosphate + UDP-glucose <=> UDP-alpha-D-galactose + D-Glucose 1-phosphate. UDP-glucose + alpha-D-Galactose 1-phosphate <=> D-Glucose 1-phosphate + UDP-alpha-D-galactose (R00955, EC 2.7.7.12). Catalysed by UDPglucose--hexose-1-phosphate uridylyltransferase: LTQ54_12150.
(4) UDP-alpha-D-galactose <=> UDP-glucose. UDP-glucose <=> UDP-alpha-D-galactose (R00291, EC 5.1.3.2). Catalysed by UDP-glucose 4-epimerase: galE (LTQ54_12145), galE (LTQ54_20815).

Dissimilatory nitrate reduction, nitrate => ammonia (module M00530, complete in this genome)
(1) Nitrate <=> Nitrite. Nitrite + Acceptor + H2O <=> Nitrate + Reduced acceptor (R00798, EC 1.7.99.-). Catalysed by assimilatory nitrate reductase catalytic subunit: LTQ54_22010; nitrate reductase (cytochrome): napA (LTQ54_20070); nitrate reductase (cytochrome), electron transfer subunit: LTQ54_20065. Alternatively: 2 Ferrocytochrome + Nitrate <=> 2 Ferricytochrome + Nitrite + H2O (R03071, EC 1.9.6.1). Catalysed by nitrate reductase (cytochrome): napA.
(2) Nitrite <=> Ammonia. Ammonia + 3 NAD+ + 2 H2O <=> Nitrite + 3 NADH + 3 H+ (R00787, EC 1.7.1.15). Catalysed by nitrite reductase (NADH) large subunit: nirB (LTQ54_20410), nirB (LTQ54_22015); nitrite reductase (NADH) small subunit: nirD (LTQ54_20415), nirD (LTQ54_22020). Alternatively: Ammonia + 2 H2O + 6 Ferricytochrome c <=> Nitrite + 6 Ferrocytochrome c + 6 H+ (R05712, EC 1.7.2.2). Catalysed by nitrite reductase (cytochrome c-552): nrfA (LTQ54_14900).

Leucine biosynthesis, 2-oxoisovalerate => 2-oxoisocaproate (module M00432, complete in this genome)
(1) 3-Methyl-2-oxobutanoic acid + Acetyl-CoA <=> alpha-Isopropylmalate. alpha-Isopropylmalate + CoA <=> Acetyl-CoA + 3-Methyl-2-oxobutanoic acid + H2O (R01213, EC 2.3.3.13). Catalysed by 2-isopropylmalate synthase: leuA (LTQ54_06810).
(2) alpha-Isopropylmalate => (2R,3S)-3-Isopropylmalate. alpha-Isopropylmalate <=> 2-Isopropylmaleate + H2O (R03968, EC 4.2.1.33). Catalysed by 3-isopropylmalate/(R)-2-methylmalate dehydratase large subunit: leuC (LTQ54_06820); 3-isopropylmalate/(R)-2-methylmalate dehydratase small subunit: leuD (LTQ54_06825). Then: (2R,3S)-3-Isopropylmalate <=> 2-Isopropylmaleate + H2O (R04001, EC 4.2.1.33). Catalysed by 3-isopropylmalate/(R)-2-methylmalate dehydratase large subunit: leuC; 3-isopropylmalate/(R)-2-methylmalate dehydratase small subunit: leuD.
(3) (2R,3S)-3-Isopropylmalate <=> 4-Methyl-2-oxopentanoate. (2R,3S)-3-Isopropylmalate + NAD+ <=> (2S)-2-Isopropyl-3-oxosuccinate + NADH + H+ (R04426, EC 1.1.1.85). Catalysed by 3-isopropylmalate dehydrogenase: leuB (LTQ54_06815). Then: 4-Methyl-2-oxopentanoate + CO2 <=> (2S)-2-Isopropyl-3-oxosuccinate (R01652). Non-enzymatic.

Fatty acid biosynthesis, initiation (module M00082, complete in this genome)
(1) Acetyl-CoA <=> Malonyl-CoA. ATP + Acetyl-CoA + HCO3- <=> ADP + Orthophosphate + Malonyl-CoA (R00742, EC 6.4.1.2). Catalysed by acetyl-CoA carboxylase, biotin carboxylase subunit: accC (LTQ54_09710); acetyl-CoA carboxylase carboxyl transferase subunit alpha: accA (LTQ54_12620); acetyl-CoA carboxylase carboxyl transferase subunit beta: accD (LTQ54_13310); acetyl-CoA carboxylase biotin carboxyl carrier protein: accB (LTQ54_09715).
(2) Malonyl-CoA <=> Malonyl-[acyl-carrier protein]. Malonyl-CoA + Acyl-carrier protein <=> CoA + Malonyl-[acyl-carrier protein] (R01626, EC 2.3.1.39). Catalysed by [acyl-carrier-protein] S-malonyltransferase: fabD (LTQ54_13875).
(3) From the substrate of step 1: Acetyl-CoA <=> Acetyl-[acyl-carrier protein]. Reaction R01624. No gene is listed for this step.
(4) Acetyl-[acyl-carrier protein] + Malonyl-[acyl-carrier protein] <=> Acetoacetyl-[acp]. Reaction R04355 (LTQ54_04920, fabB, LTQ54_04935, fabF), as in step 1 of module M00083.
  Alternative to steps 3-4: Acetyl-CoA + Malonyl-[acyl-carrier protein] <=> Acetoacetyl-[acp]. Acetyl-CoA + Malonyl-[acyl-carrier protein] <=> Acetoacetyl-[acp] + CoA + CO2 (R10707, EC 2.3.1.180). Catalysed by 3-oxoacyl-[acyl-carrier-protein] synthase III: LTQ54_13870, LTQ54_20600.

dTDP-L-Rha biosynthesis, Glc-1P => dTDP-L-Rha (module M00793, complete in this genome)
(1) D-Glucose 1-phosphate <=> dTDP-glucose. dTTP + D-Glucose 1-phosphate <=> Diphosphate + dTDP-glucose (R02328, EC 2.7.7.24). Catalysed by glucose-1-phosphate thymidylyltransferase: rfbA (LTQ54_07695).
(2) dTDP-glucose <=> dTDP-4-oxo-6-deoxy-D-glucose. dTDP-glucose <=> dTDP-4-oxo-6-deoxy-D-glucose + H2O (R06513, EC 4.2.1.46). Catalysed by dTDP-glucose 4,6-dehydratase: rfbB (LTQ54_07700).
(3) dTDP-4-oxo-6-deoxy-D-glucose <=> dTDP-4-dehydro-beta-L-rhamnose (R06514, EC 5.1.3.13). Catalysed by dTDP-4-dehydrorhamnose 3,5-epimerase: rfbC (LTQ54_07685).
(4) dTDP-4-dehydro-beta-L-rhamnose <=> dTDP-L-rhamnose. dTDP-L-rhamnose + NADP+ <=> dTDP-4-dehydro-beta-L-rhamnose + NADPH + H+ (R02777, EC 1.1.1.133). Catalysed by dTDP-4-dehydrorhamnose reductase: rfbD (LTQ54_07690).

Glycogen biosynthesis, glucose-1P => glycogen/starch (module M00854, complete in this genome)
(1) D-Glucose 1-phosphate <=> UDP-glucose. UTP + D-Glucose 1-phosphate <=> Diphosphate + UDP-glucose (R00289, EC 2.7.7.9). Catalysed by UTP--glucose-1-phosphate uridylyltransferase: galU (LTQ54_07105).
(2) UDP-glucose <=> Amylose. Reaction R00292. No gene is listed for this step.
(3) From the substrate of step 1: D-Glucose 1-phosphate <=> ADP-glucose. ATP + D-Glucose 1-phosphate <=> Diphosphate + ADP-glucose (R00948, EC 2.7.7.27). Catalysed by glucose-1-phosphate adenylyltransferase: glgC (LTQ54_14185), glgC (LTQ54_18275).
(4) ADP-glucose <=> Amylose. ADP-glucose + Amylose <=> ADP + Amylose (R02421, EC 2.4.1.21). Catalysed by starch synthase: glgA (LTQ54_14190).
(5) Amylose <=> Starch (R02110, EC 2.4.1.18). Catalysed by 1,4-alpha-glucan branching enzyme: glgB (LTQ54_23485).

Lipoic acid biosynthesis, plants and bacteria, octanoyl-ACP => dihydrolipoyl-E2/H (module M00881, complete in this genome)
(1) Octanoyl-[acp] <=> [Lipoyl-carrier protein E2]-N6-octanoyl-L-lysine. Octanoyl-[acp] + Lipoyl-carrier protein E2 <=> [Lipoyl-carrier protein E2]-N6-octanoyl-L-lysine + Acyl-carrier protein (R12427, EC 2.3.1.181). Catalysed by lipoyl(octanoyl) transferase: lipB (LTQ54_05245).
(2) [Lipoyl-carrier protein E2]-N6-octanoyl-L-lysine <=> Enzyme N6-(dihydrolipoyl)lysine. [Lipoyl-carrier protein E2]-N6-octanoyl-L-lysine + [Fe-S] cluster scaffold protein carrying a [4Fe-4S]2+ cluster + 2 S-Adenosyl-L-methionine + 2 Reduced [2Fe-2S] ferredoxin + 8 H+ <=> Enzyme N6-(dihydrolipoyl)lysine + [Fe-S] cluster scaffold protein + 2 Hydrogen sulfide + 4 Fe2+ + 2 L-Methionine + 2 5'-Deoxyadenosine + 2 Oxidized [2Fe-2S] ferredoxin (R12423, EC 2.8.1.8). Catalysed by lipoyl synthase: lipA (LTQ54_05250).
(3) From the substrate of step 1: Octanoyl-[acp] <=> [Glycine cleavage system H]-N6-octanoyl-L-lysine. Octanoyl-[acp] + Glycine cleavage system H <=> [Glycine cleavage system H]-N6-octanoyl-L-lysine + Acyl-carrier protein (R12428, EC 2.3.1.181). Catalysed by lipoyl(octanoyl) transferase: lipB.
(4) [Glycine cleavage system H]-N6-octanoyl-L-lysine <=> Dihydrolipoylprotein. [Glycine cleavage system H]-N6-octanoyl-L-lysine + [Fe-S] cluster scaffold protein carrying a [4Fe-4S]2+ cluster + 2 S-Adenosyl-L-methionine + 2 Reduced [2Fe-2S] ferredoxin + 8 H+ <=> Dihydrolipoylprotein + [Fe-S] cluster scaffold protein + 2 Hydrogen sulfide + 4 Fe2+ + 2 L-Methionine + 2 5'-Deoxyadenosine + 2 Oxidized [2Fe-2S] ferredoxin (R12424, EC 2.8.1.8). Catalysed by lipoyl synthase: lipA.

Guanine ribonucleotide degradation, GMP => Urate (module M00959, complete in this genome)
(1) GMP <=> Guanosine. GMP + H2O <=> Guanosine + Orthophosphate (R01227, EC 3.1.3.5). Catalysed by 5'-nucleotidase: LTQ54_21050; 5'/3'-nucleotidase: surE; 5'-nucleotidase / UDP-sugar diphosphatase: ushA.
(2) Guanosine <=> Guanine. Guanosine + Orthophosphate <=> Guanine + alpha-D-Ribose 1-phosphate (R02147, EC 2.4.2.1). Catalysed by purine-nucleoside phosphorylase: deoD; purine-nucleoside/S-methyl-5'-thioadenosine phosphorylase / adenosine deaminase: pgeF; purine/pyrimidine-nucleoside phosphorylase: LTQ54_17355.
(3) Guanine <=> Xanthine. Guanine + H2O <=> Xanthine + Ammonia (R01676, EC 3.5.4.3). Catalysed by guanine deaminase: guaD (LTQ54_17820).
(4) Xanthine <=> Urate. Reaction R02103 (xdhA, xdhB), as in step 7 of module M00958.

Thiamine salvage pathway, HMP/HET => TMP (module M00899, complete in this genome)
(1) 5-(2-Hydroxyethyl)-4-methylthiazole <=> 4-Methyl-5-(2-phosphooxyethyl)thiazole. ATP + 5-(2-Hydroxyethyl)-4-methylthiazole <=> ADP + 4-Methyl-5-(2-phosphooxyethyl)thiazole (R04448, EC 2.7.1.50). Catalysed by hydroxyethylthiazole kinase: thiM (LTQ54_19295).
(2) New starting compound: 4-Amino-5-hydroxymethyl-2-methylpyrimidine <=> 4-Amino-2-methyl-5-(phosphooxymethyl)pyrimidine. ATP + 4-Amino-5-hydroxymethyl-2-methylpyrimidine <=> ADP + 4-Amino-2-methyl-5-(phosphooxymethyl)pyrimidine (R03471, EC 2.7.1.49). Catalysed by hydroxymethylpyrimidine/phosphomethylpyrimidine kinase: thiD.
(3) 4-Amino-2-methyl-5-(phosphooxymethyl)pyrimidine <=> 4-Amino-5-hydroxymethyl-2-methylpyrimidine diphosphate. Reaction R04509 (thiD), as in step 7 of module M00127.
(4) 4-Amino-5-hydroxymethyl-2-methylpyrimidine diphosphate + 4-Methyl-5-(2-phosphooxyethyl)thiazole <=> Thiamin monophosphate. 4-Amino-5-hydroxymethyl-2-methylpyrimidine diphosphate + 4-Methyl-5-(2-phosphooxyethyl)thiazole <=> Diphosphate + Thiamin monophosphate (R03223, EC 2.5.1.3). Catalysed by thiamine-phosphate pyrophosphorylase: LTQ54_08980, thiE.

Serine biosynthesis, glycerate-3P => serine (module M00020, complete in this genome)
(1) 3-Phospho-D-glycerate <=> 3-Phosphonooxypyruvate. 3-Phospho-D-glycerate + NAD+ <=> 3-Phosphonooxypyruvate + NADH + H+ (R01513, EC 1.1.1.95). Catalysed by D-3-phosphoglycerate dehydrogenase / 2-oxoglutarate reductase: LTQ54_01155, serA (LTQ54_11075).
(2) 3-Phosphonooxypyruvate <=> O-Phospho-L-serine. O-Phospho-L-serine + 2-Oxoglutarate <=> 3-Phosphonooxypyruvate + L-Glutamate (R04173, EC 2.6.1.52). Catalysed by phosphoserine aminotransferase: serC.
(3) O-Phospho-L-serine <=> L-Serine. O-Phospho-L-serine + H2O <=> L-Serine + Orthophosphate (R00582, EC 3.1.3.3). Catalysed by phosphoserine phosphatase: serB (LTQ54_11890).

Phenylalanine biosynthesis, chorismate => phenylpyruvate => phenylalanine (module M00024, complete in this genome)
(1) Chorismate <=> Prephenate (R01715, EC 5.4.99.5). Catalysed by chorismate mutase / prephenate dehydratase: pheA (LTQ54_06030); chorismate mutase / prephenate dehydrogenase: tyrA (LTQ54_06070).
(2) Prephenate <=> Phenylpyruvate. Prephenate <=> Phenylpyruvate + H2O + CO2 (R01373, EC 4.2.1.51, 4.2.1.91). Catalysed by cyclohexadienyl dehydratase: LTQ54_15580; chorismate mutase / prephenate dehydratase: pheA.
(3) Phenylpyruvate <=> L-Phenylalanine. L-Phenylalanine + 2-Oxoglutarate <=> Phenylpyruvate + L-Glutamate (R00694, EC 2.6.1.1, 2.6.1.57, 2.6.1.9). Catalysed by aspartate aminotransferase: LTQ54_20640; histidinol-phosphate aminotransferase: hisC; aromatic-amino-acid transaminase: LTQ54_02475.

Proline biosynthesis, glutamate => proline (module M00015, complete in this genome)
(1) L-Glutamate <=> L-Glutamyl 5-phosphate. ATP + L-Glutamate <=> ADP + L-Glutamyl 5-phosphate (R00239, EC 2.7.2.11). Catalysed by glutamate 5-kinase: proB (LTQ54_12230).
(2) L-Glutamyl 5-phosphate <=> L-Glutamate 5-semialdehyde. L-Glutamate 5-semialdehyde + Orthophosphate + NADP+ <=> L-Glutamyl 5-phosphate + NADPH + H+ (R03313, EC 1.2.1.41). Catalysed by glutamate-5-semialdehyde dehydrogenase: LTQ54_12235.
(3) L-Glutamate 5-semialdehyde <=> (S)-1-Pyrroline-5-carboxylate. L-Glutamate 5-semialdehyde <=> (S)-1-Pyrroline-5-carboxylate + H2O (R03314). Non-enzymatic.
(4) (S)-1-Pyrroline-5-carboxylate <=> L-Proline. L-Proline + NADP+ <=> (S)-1-Pyrroline-5-carboxylate + NADPH + H+ (R01251, EC 1.5.1.2). Catalysed by pyrroline-5-carboxylate reductase: proC (LTQ54_10965).

Betaine biosynthesis, choline => betaine (module M00555, complete in this genome)
(1) Choline <=> Betaine aldehyde. Choline + Acceptor <=> Betaine aldehyde + Reduced acceptor (R01025, EC 1.1.99.1). Catalysed by choline dehydrogenase: betA (LTQ54_16435).
(2) Betaine aldehyde <=> Betaine. Betaine aldehyde + NAD+ + H2O <=> Betaine + NADH + 2 H+ (R02565, EC 1.2.1.8). Catalysed by betaine-aldehyde dehydrogenase: betB (LTQ54_16440). Alternatively: Betaine aldehyde + NADP+ + H2O <=> Betaine + NADPH + 2 H+ (R02566, EC 1.2.1.8). Catalysed by betaine-aldehyde dehydrogenase: betB.

Phosphatidylethanolamine (PE) biosynthesis, PA => PS => PE (module M00093, complete in this genome)
(1) Phosphatidate <=> CDP-diacylglycerol. CTP + Phosphatidate <=> Diphosphate + CDP-diacylglycerol (R01799, EC 2.7.7.41). Catalysed by phosphatidate cytidylyltransferase: LTQ54_12565.
(2) CDP-diacylglycerol <=> Phosphatidylserine. CDP-diacylglycerol + L-Serine <=> CMP + Phosphatidylserine (R01800, EC 2.7.8.8). Catalysed by CDP-diacylglycerol---serine O-phosphatidyltransferase: pssA (LTQ54_09545).
(3) Phosphatidylserine <=> Phosphatidylethanolamine. Phosphatidylserine <=> Phosphatidylethanolamine + CO2 (R02055, EC 4.1.1.65). Catalysed by phosphatidylserine decarboxylase: asd (LTQ54_07505).

Arginine biosynthesis, ornithine => arginine (module M00844, complete in this genome)
(1) Carbamoyl phosphate + L-Ornithine <=> L-Citrulline. Carbamoyl phosphate + L-Ornithine <=> Orthophosphate + L-Citrulline (R01398, EC 2.1.3.3). Catalysed by ornithine carbamoyltransferase: LTQ54_09800, LTQ54_10705.
(2) L-Citrulline + L-Aspartate <=> N-(L-Arginino)succinate. ATP + L-Citrulline + L-Aspartate <=> AMP + Diphosphate + N-(L-Arginino)succinate (R01954, EC 6.3.4.5). Catalysed by argininosuccinate synthase: LTQ54_09995.
(3) N-(L-Arginino)succinate <=> L-Arginine + Fumarate. N-(L-Arginino)succinate <=> Fumarate + L-Arginine (R01086, EC 4.3.2.1). Catalysed by argininosuccinate lyase / amino-acid N-acetyltransferase: argH.

UDP-QuiNAc biosynthesis, UDP-GlcNAc => UDP-QuiNAc (module M01009, complete in this genome)
(1) UDP-N-acetyl-alpha-D-glucosamine <=> UDP-2-acetamido-4-dehydro-2,6-dideoxyglucose. UDP-N-acetyl-alpha-D-glucosamine <=> UDP-2-acetamido-4-dehydro-2,6-dideoxyglucose + H2O (R10266, EC 4.2.1.135). Catalysed by UDP-N-acetylglucosamine 4,6-dehydratase: LTQ54_07610.
(2) UDP-2-acetamido-4-dehydro-2,6-dideoxyglucose <=> UDP-2-acetamido-2,6-dideoxy-alpha-D-glucose. UDP-2-acetamido-4-dehydro-2,6-dideoxyglucose + NADPH + H+ <=> UDP-2-acetamido-2,6-dideoxy-alpha-D-glucose + NADP+ (R12556, EC 1.1.1.426). Catalysed by UDP-N-acetyl-alpha-D-quinovosamine dehydrogenase: LTQ54_07620. Alternatively: UDP-2-acetamido-4-dehydro-2,6-dideoxyglucose + NADH + H+ <=> UDP-2-acetamido-2,6-dideoxy-alpha-D-glucose + NAD+ (R12760, EC 1.1.1.426). Catalysed by UDP-N-acetyl-alpha-D-quinovosamine dehydrogenase: LTQ54_07620.

GDP-Man biosynthesis, Fru-6P => GDP-Man (module M01000, complete in this genome)
(1) D-Fructose 6-phosphate <=> D-Mannose 6-phosphate. D-Mannose 6-phosphate <=> D-Fructose 6-phosphate (R00772, EC 5.3.1.8). Catalysed by mannose-6-phosphate isomerase: manA (LTQ54_17400), manA (LTQ54_18045), manA (LTQ54_20165).
(2) D-Mannose 6-phosphate <=> D-Mannose 1-phosphate (R01818, EC 5.4.2.8). Catalysed by phosphomannomutase: LTQ54_22625, LTQ54_22695.
(3) D-Mannose 1-phosphate <=> GDP-mannose. GTP + D-Mannose 1-phosphate <=> Diphosphate + GDP-mannose (R00885, EC 2.7.7.13). Catalysed by mannose-1-phosphate guanylyltransferase: LTQ54_22620.

Cysteine biosynthesis, serine => cysteine (module M00021, complete in this genome)
(1) L-Serine <=> O-Acetyl-L-serine. L-Serine + Acetyl-CoA <=> O-Acetyl-L-serine + CoA (R00586, EC 2.3.1.30). Catalysed by serine O-acetyltransferase: cysE (LTQ54_07780).
(2) O-Acetyl-L-serine + Hydrogen sulfide <=> L-Cysteine. O-Acetyl-L-serine + Hydrogen sulfide <=> L-Cysteine + Acetate (R00897, EC 2.5.1.47). Catalysed by cysteine synthase: cysK (LTQ54_12840), LTQ54_19080.

Glutathione biosynthesis, glutamate => glutathione (module M00118, complete in this genome)
(1) L-Glutamate <=> gamma-L-Glutamyl-L-cysteine. ATP + L-Glutamate + L-Cysteine <=> ADP + Orthophosphate + gamma-L-Glutamyl-L-cysteine (R00894, EC 6.3.2.2). Catalysed by glutamate---cysteine ligase: gshA (LTQ54_11375).
(2) gamma-L-Glutamyl-L-cysteine <=> Glutathione. ATP + gamma-L-Glutamyl-L-cysteine + Glycine <=> ADP + Orthophosphate + Glutathione (R00497, EC 6.3.2.3). Catalysed by glutathione synthase: gshB (LTQ54_11000), LTQ54_16180.

Phosphate acetyltransferase-acetate kinase pathway, acetyl-CoA => acetate (module M00579, complete in this genome)
(1) Acetyl-CoA <=> Acetyl phosphate. Acetyl-CoA + Orthophosphate <=> CoA + Acetyl phosphate (R00230, EC 2.3.1.8). Catalysed by phosphate acetyltransferase: pta (LTQ54_18595); phosphate acetyltransferase: pta (LTQ54_13740).
(2) Acetyl phosphate <=> Acetate. ATP + Acetate <=> ADP + Acetyl phosphate (R00315, EC 2.7.2.1). Catalysed by acetate kinase: LTQ54_13745, LTQ54_19070.

Glycogen degradation, glycogen => glucose-6P (module M00855, complete in this genome)
(1) Starch <=> D-Glucose 1-phosphate. Starch + Orthophosphate <=> Amylose + D-Glucose 1-phosphate (R02111, EC 2.4.1.1). Catalysed by glycogen phosphorylase: LTQ54_23495; 4-alpha-glucanotransferase: malQ (LTQ54_23490); pullulanase: pulA (LTQ54_23620).
(2) D-Glucose 1-phosphate <=> D-Glucose 6-phosphate (R08639, EC 5.4.2.2). Catalysed by phosphoglucomutase: pgm (LTQ54_13035).

Proline degradation, proline => glutamate (module M00970, complete in this genome)
(1) L-Proline <=> (S)-1-Pyrroline-5-carboxylate. L-Proline + Quinone <=> (S)-1-Pyrroline-5-carboxylate + Hydroquinone (R01253, EC 1.5.5.2). Catalysed by RHH-type transcriptional regulator, proline utilization regulon repressor / proline dehydrogenase / delta 1-pyrroline-5-carboxylate dehydrogenase: putA (LTQ54_16680).
(2) (S)-1-Pyrroline-5-carboxylate <=> L-Glutamate 5-semialdehyde. L-Glutamate 5-semialdehyde <=> (S)-1-Pyrroline-5-carboxylate + H2O (R03314). Non-enzymatic.
(3) L-Glutamate 5-semialdehyde <=> L-Glutamate. L-Glutamate 5-semialdehyde + NADP+ + H2O <=> L-Glutamate + NADPH + H+ (R13148, EC 1.2.1.88). Catalysed by RHH-type transcriptional regulator, proline utilization regulon repressor / proline dehydrogenase / delta 1-pyrroline-5-carboxylate dehydrogenase: putA.

UDP-GlcA/GalA biosynthesis, UDP-Glc => UDP-GlcA => UDP-GalA (module M00999, complete in this genome)
(1) UDP-glucose <=> UDP-glucuronate. UDP-glucose + H2O + 2 NAD+ <=> UDP-glucuronate + 2 NADH + 2 H+ (R00286, EC 1.1.1.22). Catalysed by UDPglucose 6-dehydrogenase: LTQ54_07635, LTQ54_07795.
(2) UDP-glucuronate <=> UDP-D-galacturonate (R01385, EC 5.1.3.6). Catalysed by UDP-glucuronate 4-epimerase: LTQ54_07630.

Reductive pentose phosphate cycle (Calvin cycle) (module M00165, partly present)
(1) CO2 + D-Ribulose 1,5-bisphosphate <=> 3-Phospho-D-glycerate. Reaction R00024. No gene is listed for this step.
(2) 3-Phospho-D-glycerate <=> 3-Phospho-D-glyceroyl phosphate. Reaction R01512 (LTQ54_11045), as in step 4 of module M00003.
(3) 3-Phospho-D-glyceroyl phosphate <=> D-Glyceraldehyde 3-phosphate. Reaction R01061 (gap, LTQ54_22780), as in step 5 of module M00003.
(4) D-Glyceraldehyde 3-phosphate <=> Glycerone phosphate. Reaction R01015 (tpiA), as in step 6 of module M00003.
